A KEGG organism pathway
Organism: Pseudarthrobacter sp. L1SW (Prokaryotes > Bacteria > Actinomycetota > Pseudarthrobacter)
The steps and any description are KEGG's general ones. This genome's genes are matched to them by orthology.
Only part of this genome's gene assignments is listed here.

Reactions:
* (6Z,9Z,12Z,15Z,18Z,21Z)-Tetracosahexaenoyl-CoA => (2E,6Z,9Z,12Z,15Z,18Z,21Z)-Tetracosaheptaenoyl-CoA. (6Z,9Z,12Z,15Z,18Z,21Z)-Tetracosahexaenoyl-CoA + Oxygen <=> (2E,6Z,9Z,12Z,15Z,18Z,21Z)-Tetracosaheptaenoyl-CoA + Hydrogen peroxide (R07934, EC 1.3.3.6). Catalysed by acyl-CoA oxidase: KTR40_09155.
* (6Z,9Z,12Z,15Z,18Z)-Tetracosapentaenoyl-CoA => (2E,6Z,9Z,12Z,15Z,18Z)-Tetracosahexaenoyl-CoA. (6Z,9Z,12Z,15Z,18Z)-Tetracosapentaenoyl-CoA + Oxygen <=> (2E,6Z,9Z,12Z,15Z,18Z)-Tetracosahexaenoyl-CoA + Hydrogen peroxide (R07950, EC 1.3.3.6). Catalysed by acyl-CoA oxidase: KTR40_09155.

This pathway is Biosynthesis of unsaturated fatty acids - Pseudarthrobacter sp. L1SW.
KEGG pathway psls01040
Class: Metabolism > Lipid metabolism
